One subsystem of 784.27 (emmamglass/PATHGENN), a genome-scale metabolic model of Orientia tsutsugamushi: 20 reactions and 2 genes.
The model file names no subsystems; reactions are grouped by the subsystem or pathway that their identifiers have in BiGG, VMH, KEGG or MetaCyc, so a group may be only a fragment of its pathway.
The model names genes by KEGG entries, such as ots:OTBS_1589. These are probably homologs, not this organism's own genes.

- GSH + 2,3-Epoxyaflatoxin B1 <-> Aflatoxin B1exo-8,9-epoxide-GSH in the cytosol. glutathione-S-transferase (EC 2.5.1.18), encoded by ots:OTBS_1589.
- 2,2-Dichlorooxirane + GSH <-> 2-(S-Glutathionyl)acetyl chloride + Cl- + H+ in the cytosol. 1,1-Dichloroethylene-Epoxide:Glutathione S-(Chloroepoxyethyl)Transferase [2-(S-Glutathionyl)Acetyl-Chloride-Forming] (EC 2.5.1.18), encoded by ots:OTBS_1589.
- TCE + GSH <-> DCVG + H+ + Cl- in the cytosol. Trichloroethene:Glutathione S-(1,2-Dichlorovinyl)Transferase (EC 2.5.1.18), encoded by ots:OTBS_1589.
- GSH + 2-(S-Glutathionyl)acetyl chloride <-> 2-(S-Glutathionyl)acetyl glutathione + H+ + Cl- in the cytosol. 2-(S-Glutathionyl)Acetyl-Chloride:Glutathione 2-(S-Glutathionyl)Acetyltransferase (EC 2.5.1.18), encoded by ots:OTBS_1589.
- Chloroacetyl chloride + GSH <-> S-(2-Chloroacetyl)glutathione + H+ + Cl- in the cytosol. Chloroacetyl-Chloride:Glutathione S-Chloroacetyltransferase (EC 2.5.1.18), encoded by ots:OTBS_1589.
- 1-Nitronaphthalene-5,6-oxide + GSH <-> 1-Nitro-5-hydroxy-6-glutathionyl-5,6-dihydronaphthalene in the cytosol. 1-Nitro-5-Hydroxy-6-Glutathionyl-5,6-Dihydronaphthalene Glutathione-Lyase (Epoxide-Forming) (EC 2.5.1.18), encoded by ots:OTBS_1589.
- 1-Nitronaphthalene-7,8-oxide + GSH <-> 1-Nitro-7-hydroxy-8-glutathionyl-7,8-dihydronaphthalene in the cytosol. 1-Nitro-7-Hydroxy-8-Glutathionyl-7,8-Dihydronaphthalene Glutathione-Lyase (Epoxide-Forming) (EC 2.5.1.18), encoded by ots:OTBS_1589.
- Bromobenzene-2,3-oxide + GSH <-> 2,3-Dihydro-2-S-glutathionyl-3-hydroxy bromobenzene in the cytosol. 2,3-Dihydro-2-S-Glutathionyl-3-Hydroxy Bromobenzene Glutathione-Lyase (Epoxide-Forming) (EC 2.5.1.18), encoded by ots:OTBS_1589.
- Benzo[a]pyrene-cis-7,8-dihydrodiol + GSH <-> 7,8-Dihydro-7-hydroxy-8-S-glutathionyl-benzo[a]pyrene + H2O in the cytosol. 7,8-dihydro-7-hydroxy-8-S-glutathionyl-benzo[a]pyrene hydrolase (EC 2.5.1.18), encoded by ots:OTBS_1589.
- (1S,2R)-Naphthalene epoxide + GSH <-> (1S)-Hydroxy-(2S)-glutathionyl-1,2-dihydronaphthalene in the cytosol. (1S)-Hydroxy-(2S)-Glutathionyl-1,2-Dihydronaphthalene Glutathione-Lyase (Epoxide-Forming) (EC 2.5.1.18), encoded by ots:OTBS_1589.
- 2,2-Dichloroacetaldehyde + GSH <-> S-(2,2-Dichloro-1-hydroxy)ethyl glutathione in the cytosol. S-(2,2-Dichloro-1-Hydroxy)Ethyl-Glutathione 2,2-Dichloroacetaldehyde-Lyase (Glutathione-Forming) (EC 2.5.1.18), encoded by ots:OTBS_1589.
- Benzo[a]pyrene-4,5-oxide + GSH <-> 4,5-Dihydro-4-hydroxy-5-S-glutathionyl-benzo[a]pyrene in the cytosol. 4,5-Dihydro-4-Hydroxy-5-S-Glutathionyl-Benzo[A]Pyrene Glutathione-Lyase (Epoxide-Forming) (EC 2.5.1.18), encoded by ots:OTBS_1589.
- 2-Bromoacetaldehyde + GSH <-> HBr + S-(Formylmethyl)glutathione + H+ in the cytosol. 2-Bromoacetaldehyde:Glutathione S-(Formylmethyl)Transferase (EC 2.5.1.18), encoded by ots:OTBS_1589.
- 1,2-Dibromoethane + GSH <-> Glutathione episulfonium ion + H+ + 2 HBr in the cytosol. 1,2-Dibromoethane:Glutathione Ethylenetransferase (EC 2.5.1.18), encoded by ots:OTBS_1589.
- GSH + (1S,2R)-Naphthalene epoxide <-> (1R)-Glutathionyl-(2R)-hydroxy-1,2-dihydronaphthalene in the cytosol. (1R)-Glutathionyl-(2R)-Hydroxy-1,2-Dihydronaphthalene Glutathione-Lyase (Epoxide-Forming) (EC 2.5.1.18), encoded by ots:OTBS_1589.
- Bromobenzene-3,4-oxide + GSH <-> 3,4-Dihydro-3-hydroxy-4-S-glutathionyl bromobenzene in the cytosol. 3,4-Dihydro-3-Hydroxy-4-S-Glutathionyl Bromobenzene Glutathione-Lyase (Epoxide-Forming) (EC 2.5.1.18), encoded by ots:OTBS_1589.
- GSH + 1-Nitronaphthalene-5,6-oxide <-> 1-Nitro-5-glutathionyl-6-hydroxy-5,6-dihydronaphthalene in the cytosol. 1-Nitro-5-Glutathionyl-6-Hydroxy-5,6-Dihydronaphthalene Glutathione-Lyase (Epoxide-Forming) (EC 2.5.1.18), encoded by ots:OTBS_1589.
- (1R,2S)-Naphthalene epoxide + GSH <-> (1R)-Hydroxy-(2R)-glutathionyl-1,2-dihydronaphthalene in the cytosol. (1R)-Hydroxy-(2R)-Glutathionyl-1,2-Dihydronaphthalene Glutathione-Lyase (Epoxide-Forming) (EC 2.5.1.18), encoded by ots:OTBS_1589.
- GSH + 1-Nitronaphthalene-7,8-oxide <-> 1-Nitro-7-glutathionyl-8-hydroxy-7,8-dihydronaphthalene in the cytosol. 1-Nitro-7-Glutathionyl-8-Hydroxy-7,8-Dihydronaphthalene Glutathione-Lyase (Epoxide-Forming) (EC 2.5.1.18), encoded by ots:OTBS_1589.
- Chloral hydrate + NADH + H+ <-> Trichloroethanol + H2O + NAD in the cytosol. Trichloroethanol:NAD+ oxidoreductase (EC 1.1.1.1), encoded by rpc:RPC_2107.

Genes: ots:OTBS_1589, rpc:RPC_2107

Subsystem: Metabolism of xenobiotics by cytochrome P450